Arginine and proline metabolism in Rothia dentocariosa ATCC 17931
Subsystem of AGORA2 Rothia dentocariosa ATCC 17931, a genome-scale metabolic model of Rothia dentocariosa ATCC 17931, version 2.01. It holds 14 reactions and 11 genes.

1. 1-Pyrroline-4-hydroxy-2-carboxylate aminohydrolase (decyclizing), EC 3.5.4.22
   1-Pyrroline-4-hydroxy-2-carboxylate + Water + proton <=> 2,5-Dioxopentanoate + Ammonium  (cytosol)
   Genes: g.3274.peg.594
   MetaNetX MNXR93752

2. N-acetylornithine carbamoyltransferase, EC 2.1.3.9
   N(2)-acetyl-L-ornithine + Carbamoyl phosphate => N-Acetyl-L-citrulline + hydrogenphosphate  (cytosol)
   Genes: g.3274.peg.122
   MetaNetX MNXR8742

3. L-Erythro-4-Hydroxyglutamate:2-Oxoglutarate Aminotransferase, EC 2.6.1.1
   2-Oxoglutarate + erythro-4-hydroxy-L-glutamate(1-) => 4-hydroxy-2-oxoglutarate(2-) + L-glutamate  (cytosol)
   Genes: g.3274.peg.1321 or g.3274.peg.1096
   MetaNetX MNXR33771

4. ornithine transacetylase, EC 2.3.1.35
   N(2)-acetyl-L-ornithine + L-glutamate <=> N-acetyl-L-glutamate(2-) + Ornithine  (cytosol)
   Genes: 762948.4.823.peg
   MetaNetX MNXR32051

5. putative succinylornthine synthesis (hypothetical reaction)
   Ornithine + Succinate => Water + N2-Succinyl-L-ornithine  (cytosol)

6. ornithine cyclodeaminase, EC 4.3.1.12
   Ornithine => Ammonium + L-proline  (cytosol)
   Genes: 762948.4.782.peg
   MetaNetX MNXR83536

7. L-ProlineNADP+ 5-oxidoreductase, EC 1.5.1.2
   Nicotinamide adenine dinucleotide phosphate + L-proline <=> 1-Pyrroline-5-carboxylate + 2 proton + Nicotinamide adenine dinucleotide phosphate - reduced  (cytosol)
   Genes: 762948.3.peg.69
   MetaNetX MNXR7299

8. L-ProlineNAD+ 5-Oxidoreductase, EC 1.5.1.2, 1.5.99.8
   Nicotinamide adenine dinucleotide + L-proline => 1-Pyrroline-5-carboxylate + 2 proton + Nicotinamide adenine dinucleotide - reduced  (cytosol)
   Genes: g.3274.peg.1807
   Rhea 14108; KEGG R01248; MetaNetX MNXR102303

9. Proline Dehydrogenase, EC 1.5.-.-, 1.5.99.8
   Flavin adenine dinucleotide oxidized + L-proline => 1-Pyrroline-5-carboxylate + Flavin adenine dinucleotide reduced + proton  (cytosol)
   Genes: g.3274.peg.468
   KEGG R10507; MetaNetX MNXR103187

10. gamma-glutamyl-gamma aminobutyric acid dehydrogenase, EC 1.2.1.-
   gamma-glutamyl-gamma-butyraldehyde + Water + Nicotinamide adenine dinucleotide phosphate <=> gamma-glutamyl-gamma aminobutyric acid + 2 proton + Nicotinamide adenine dinucleotide phosphate - reduced  (cytosol)
   Genes: g.3274.peg.1917
   MetaNetX MNXR2598

11. Gamma-glutamyl-gamma aminobutyric acid dehydrogenase, NAD, EC 1.2.1.-
   gamma-glutamyl-gamma-butyraldehyde + Water + Nicotinamide adenine dinucleotide <=> gamma-glutamyl-gamma aminobutyric acid + 2 proton + Nicotinamide adenine dinucleotide - reduced  (cytosol)
   Genes: g.3274.peg.1917
   MetaNetX MNXR85589

12. methylthioadenosine nucleosidase, EC 3.2.2.16
   5-Methylthioadenosine + Water => 5-Methylthio-D-ribose + Adenine  (cytosol)
   Genes: g.3274.peg.438 and g.3274.peg.438
   MetaNetX MNXR3638

13. Proline dehydrogenase (trans-4-Hydroxy-L-proline), EC 1.5.99.8
   trans-4-hydroxy-L-proline + Flavin adenine dinucleotide oxidized <=> L-1-Pyrroline-3-hydroxy-5-carboxylate + Flavin adenine dinucleotide reduced + proton  (cytosol)
   Genes: g.3274.peg.468
   MetaNetX MNXR85051

14. N-succinyl-L-citrulline desuccinylase (spontaneous)
   Water + N-succinyl-L-citrulline => L-citrulline + proton + Succinate  (cytosol)